One subsystem of SRR22360819_bin.4 (ParkinsonLab/Chicken_microbiome), a genome-scale metabolic model of an organism or community that the file does not name: 19 reactions and 4 genes.

1. Ethanol:NAD+ oxidoreductase, EC 1.1.1.1
   NAD + Ethanol ⇌ H+ + NADH + Acetaldehyde  (cytosol)
   Genes: k141_130076_4633_5847
   KEGG R00754; MetaNetX MNXR95725

2. propanoyl-CoA:phosphate propanoyltransferase, EC 2.3.1.222
   Phosphate + Propionyl-CoA ⇌ CoA + Propionyl phosphate  (cytosol)
   Genes: k141_91140_8183_7188
   KEGG R00921; MetaNetX MNXR102416

3. Glycerol:NAD+ oxidoreductase, EC 1.1.1.21, 1.1.1.139
   NAD + Glycerol ⇌ H+ + NADH + D-Glyceraldehyde  (cytosol)
   Genes: k141_130076_4633_5847 or k141_82305_12322_11546
   KEGG R01036; MetaNetX MNXR95709

4. Retinol:NAD+ oxidoreductase, EC 1.1.1.1
   NAD + Retinol ⇌ H+ + NADH + Retinal  (cytosol)
   Genes: k141_130076_4633_5847
   KEGG R02124; MetaNetX MNXR103439

5. Propane-1,3-diol:NAD+ 1-oxidoreductase, EC 1.1.1.1
   H+ + NADH + Propanal ⇌ NAD + Optal  (cytosol)
   Genes: k141_130076_4633_5847
   KEGG R02377; MetaNetX MNXR95727

6. Phenylethylalcohol:NAD+ oxidoreductase, EC 1.1.1.1
   NAD + 2-phenylethanol ⇌ H+ + NADH + alpha-Tolualdehyde  (cytosol)
   Genes: k141_130076_4633_5847
   KEGG R02611; MetaNetX MNXR95722

7. ATP:branched-chain-fatty-acid 1-phosphotransferase, EC 2.7.2.7, 2.7.2.1, 2.7.2.15, 2.7.2.14
   H+ + ATP + Isobutyrate ⇌ ADP + 2-Methylpropionyl phosphate  (cytosol)
   Genes: k141_91140_7151_5946
   KEGG R04002; MetaNetX MNXR108581

8. 4-Hydroxyphenylethanol:NAD+ oxidoreductase, EC 1.1.1.1
   NAD + Tyrosol ⇌ H+ + NADH + 4-Hydroxyphenylacetaldehyde  (cytosol)
   Genes: k141_130076_4633_5847
   KEGG R04304; MetaNetX MNXR108795

9. rxn03282, EC 1.1.1.1
   NAD + 5beta-Cholestane-3alpha,7alpha,26-triol ⇌ H+ + NADH + 3alpha,7alpha-Dihydroxy-5beta-cholestan-26-al  (cytosol)
   Genes: k141_130076_4633_5847
   KEGG R04805; MetaNetX MNXR109129

10. 3,4-Dihydroxyphenylethyleneglycol:NAD+ oxidoreductase, EC 1.1.1.1
   NAD + 3,4-Dihydroxyphenylethyleneglycol ⇌ H+ + NADH + 3,4-Dihydroxymandelaldehyde  (cytosol)
   Genes: k141_130076_4633_5847
   KEGG R04880; MetaNetX MNXR94833

11. 3-Methylbutanol:NAD(P) oxidoreductase, EC 1.1.1.1
   NAD + Isoamyl alcohol ⇌ H+ + NADH + 3-Methylbutanal  (cytosol)
   Genes: k141_130076_4633_5847
   MetaNetX MNXR95720

12. 1-hydroxymethylnaphthalene:NAD+ oxidoreductase, EC 1.1.1.1
   NAD + 1-Naphthalenemethanol ⇌ H+ + NADH + 1-Naphthaldehyde  (cytosol)
   Genes: k141_130076_4633_5847
   KEGG R06917; MetaNetX MNXR110642

13. (2-naphthyl)methanol:NAD+ oxidoreductase, EC 1.1.1.1
   NAD + (2-Naphthyl)methanol ⇌ H+ + NADH + 2-Naphthaldehyde  (cytosol)
   Genes: k141_130076_4633_5847
   KEGG R06927; MetaNetX MNXR110652

14. Trichloroethanol:NAD+ oxidoreductase, EC 1.1.1.1
   H+ + NADH + Chloral hydrate → H2O + NAD + Trichloroethanol  (cytosol)
   Genes: k141_130076_4633_5847
   KEGG R07105; MetaNetX MNXR110813

15. alcophosphamide:NAD+ oxidoreductase, EC 1.1.1.1
   H+ + NADH + Aldophosphamide ⇌ NAD + Alcophosphamide  (cytosol)
   Genes: k141_130076_4633_5847
   KEGG R08281; MetaNetX MNXR111836

16. 2-phenyl-1,3-propanediol monocarbamate:NAD+ oxidoreductase, EC 1.1.1.1
   NAD + 2-Phenyl-1,3-propanediol monocarbamate ⇌ H+ + NADH + 3-Carbamoyl-2-phenylpropionaldehyde  (cytosol)
   Genes: k141_130076_4633_5847
   KEGG R08306; MetaNetX MNXR111858

17. 4-hydroxy-5-phenyltetrahydro-1,3-oxazin-2-one:NAD+ oxidoreductase, EC 1.1.1.1
   NAD + 4-Hydroxy-5-phenyltetrahydro-1,3-oxazin-2-one ⇌ H+ + NADH + 5-Phenyl-1,3-oxazinane-2,4-dione  (cytosol)
   Genes: k141_130076_4633_5847
   KEGG R08310; MetaNetX MNXR111862

18. trans-3-Chloro-2-propene-1-ol:NAD+ oxidoreductase, EC 1.1.1.1
   NAD + trans-3-Chloro-2-propene-1-ol ⇌ H+ + NADH + 3-Chloroallyl aldehyde  (cytosol)
   Genes: k141_130076_4633_5847
   KEGG R05233; MetaNetX MNXR109409

19. cis-3-Chloro-2-propene-1-ol:NAD+ oxidoreductase, EC 1.1.1.1
   NAD + cis-3-Chloro-2-propene-1-ol ⇌ H+ + NADH + cis-3-Chloroallyl aldehyde  (cytosol)
   Genes: k141_130076_4633_5847
   KEGG R05234; MetaNetX MNXR109410

Genes: k141_130076_4633_5847, k141_91140_8183_7188, k141_82305_12322_11546, k141_91140_7151_5946

Subsystem: (S)-propane-1,2-diol degradation